PRPP Biosynthesis (SMP0448600)

Organism: Chlamydia trachomatis L2b/UCH-1/proctitis
Category: Metabolite Pathway / Metabolic
Propagated by homology from SMP0000926

Description:
The biosynthesis of phosphoribosyl pyrophosphate begins as a product of the pentose phosphate and D-ribose 5-phosphate interaction. When catalyzed with a phosphopentomutase, the product is a ribose 1-phosphate. Ribose 1-phosphate can interact spontaneously with ATP resulting in a release of hydrogen ion, ADP and a ribose 1,5-biphosphate. Ribose 1,5-biphosphate is then phosphorylated through a ribose 1,5-bisphosphokinase resulting in the release of ADP and phosphoribosyl pyrophosphate. Phosphoribosyl pyrophosphate will then participate in the purine nucleotides de novo biosynthesis pathway. Alternatively pentose phosphate and D-ribose 5-phosphate's interaction can be phosphorylated through an ATP driven ribose-phosphate diphosphokinase resulting in a release of a hydrogen ion, an AMP and a phosphoribosyl pyrophosphate which will again participate in the purine nucleotides de novo biosynthesis pathway.